# Glycosaminoglycan biosynthesis - keratan sulfate - Canis lupus dingo (dingo)
KEGG pathway clud00533
Organism: Canis lupus dingo (dingo) (Eukaryotes > Animals > Mammals > Carnivora)
Genes are placed on KEGG's reference pathway by orthology. The organism may not use every step.
Class: Metabolism > Glycan biosynthesis and metabolism

[Genes]
- FUT8 (112657616): alpha-(1,6)-fucosyltransferase isoform X1 [K00717; EC 2.4.1.68]
- B3GNT2 (112673200): N-acetyllactosaminide beta-1,3-N-acetylglucosaminyltransferase 2 [K00741; EC 2.4.1.149]
- ST3GAL1 (112662040): CMP-N-acetylneuraminate-beta-galactosamide- alpha-2,3-sialyltransferase 1 isoform X2 [K00780; EC 2.4.3.2, 2.4.3.4]
- ST3GAL3 (112642629): CMP-N-acetylneuraminate-beta-1,4-galactoside alpha-2,3-sialyltransferase isoform X9 [K00781; EC 2.4.3.6]
- CHST1 (112663274): carbohydrate sulfotransferase 1 [K01022; EC 2.8.2.21]
- ST3GAL2 (112646625): CMP-N-acetylneuraminate-beta-galactosamide- alpha-2,3-sialyltransferase 2 [K03368; EC 2.4.3.2, 2.4.3.4]
- CHST2 (112661081): carbohydrate 6-sulfotransferase 2 [K04745; EC 2.8.2.-]
- CHST4 (112646603): carbohydrate 6-sulfotransferase 4 [K04746; EC 2.8.2.-]
- B4GALT1 (112649799): beta-1,4-galactosyltransferase 1 [K07966; EC 2.4.1.22, 2.4.1.90, 2.4.1.38, 2.4.1.-]
- B4GALT2 (112642623): beta-1,4-galactosyltransferase 2 isoform X1 [K07967; EC 2.4.1.22, 2.4.1.90, 2.4.1.38, 2.4.1.-]
- B4GALT3 (112643025): beta-1,4-galactosyltransferase 3 [K07968; EC 2.4.1.90, 2.4.1.38, 2.4.1.-]
- 112643391: beta-1,4-galactosyltransferase 3-like isoform X2 [K07968; EC 2.4.1.90, 2.4.1.38, 2.4.1.-]
- B4GALT4 (112677857): beta-1,4-galactosyltransferase 4 [K07969; EC 2.4.1.90, 2.4.1.275, 2.4.1.-]
- B3GNT7 (112669884): beta-1,3-N-acetylglucosaminyltransferase 7 [K09664; EC 2.4.1.-]
- CHST6 (112646662): carbohydrate 6-sulfotransferase 6 [K09671; EC 2.8.2.-]
